Carbohydrates and related molecules in an organism or community that the file does not name
Subsystem of C_saccharolyticum (cdanielmachado/carveme_paper), a genome-scale metabolic model of an organism or community that the file does not name. It holds 10 reactions and 6 genes.
The model file names no subsystems; reactions are grouped by the subsystem or pathway that their identifiers have in BiGG, VMH, KEGG or MetaCyc, so a group may be only a fragment of its pathway.

1. Beta glucosidase  cellobiose (BG_CELLB), EC 3.2.1.21, 3.2.1.74
   H2O + Cellobiose -> 2 D-Glucose  (extracellular space)
   Genes: ADL03816_1

2. Beta glucosidase  methyl alpha D glucoside (BG_MADG), EC 3.2.1.21
   H2O + Alpha Methyl D glucoside -> D-Glucose + Methanol  (extracellular space)
   Genes: ADL03816_1

3. Beta glucosidase (BG_MBDG), EC 3.2.1.21
   H2O + Beta Methylglucoside -> D-Glucose + Methanol  (extracellular space)
   Genes: ADL03816_1

4. Glyoxalate carboligase (GLXCBL), EC 4.1.1.47
   2 Glyoxylate + H+ -> CO2 + 2 Hydroxy 3 oxopropanoate  (cytosol)

5. 2 hydroxy 3 oxopropionate reductase  NAD (HOXPRx), EC 1.1.1, 1.1.1.60
   (R)-Glycerate + NAD+ <-> H+ + NADH + 2 Hydroxy 3 oxopropanoate  (cytosol)
   Genes: ADL06405_1

6. Gluconokinase (GNKr), EC 2.7.1.12
   ATP + D Gluconate -> 6-Phospho-D-gluconate + ADP + H+  (cytosol)

7. Methyl cis aconitase (MCA)
   2-Methylcitrate <-> Methylisocitrate  (cytosol)

8. Maltodextrin glucosidase  dextrin (MLTG6)
   2 H2O + Dextrin -> 2 D-Glucose  (cytosol)
   Genes: ADL03491_1

9. B phosphoglucomutase (PGMT_B), EC 5.4.2.6
   Beta D glucose 6 phosphate <-> Beta D Glucose 1 phosphate  (cytosol)
   Genes: ADL02708_1

10. Salicin 6 phosphate glucohydrolase (S6PG), EC 3.2.1.86
   H2O + Salicin 6-phosphate -> D-Glucose 6-phosphate + 2 Hydroxymethyl phenol  (cytosol)
   Genes: ADL04634_1 or ADL06125_1

Genes: ADL03816_1, ADL06405_1, ADL03491_1, ADL02708_1, ADL04634_1, ADL06125_1